Path2Models BMID000000141100: Glycerolipid metabolism
Organism: Dickeya dadantii (strain Ech703)
11 reactions and 19 genes.
The model assigns no subsystems; reactions are grouped by the KEGG pathway of their KEGG reaction, so a group may be only a fragment of its pathway. Arrows are two-way because the pipeline did not curate directions.

1. ATP:(R)-glycerate 3-phosphotransferase (MNXR2756_i), EC 2.7.1.31
   H(+) + 3-phospho-D-glycerate + ADP <-> D-glycerate + ATP  (intracellular)
   Genes: Dd703_0846 or MetaCyc_GHJU_859_MONOMER

2. D-Glyceraldehyde:NAD+ oxidoreductase (MNXR2740_i), EC 1.2.1.3
   H2O + D-glyceraldehyde + NAD(+) <-> 2 H(+) + NADH(2-) + D-glycerate  (intracellular)
   Genes: MetaCyc_GHJU_74_MONOMER

3. glycerol:NAD+ 2-oxidoreductase (MNXR2755_i), EC 1.1.1.1, 1.1.1.14, 1.1.1.287, 1.1.1.6, 1.1.99.22
   H(+) + NADH(2-) + glycerone <-> NAD(+) + alditol  (intracellular)
   Genes: Dd703_1296 or Dd703_2634

4. ATP:glycerol 3-phosphotransferase (MNXR2771_i), EC 2.7.1.30
   H(+) + sn-glycerol 3-phosphate(2-) + ADP <-> ATP + alditol  (intracellular)
   Genes: Dd703_3522 or Dd703_3803 or MetaCyc_GHJU_3897_MONOMER

5. glycerol:NADP+ 2-oxidoreductase (glycerone-forming) (MNXR6857_i), EC 1.1.1.-, 1.1.1.156
   H(+) + glycerone + NADPH <-> NADP(+) + alditol  (intracellular)
   Genes: Dd703_1296 or Dd703_2634

6. sn-glycerol-3-phosphate phosphohydrolase (MNXR2452_i), EC 3.1.3.21
   H2O + sn-glycerol 3-phosphate(2-) <-> alditol + phosphate  (intracellular)
   Genes: Dd703_3522 or Dd703_3803

7. Digalactosyl-diacylglycerol galactohydrolase (MNXR36039_i), EC 3.2.1.22
   3-[alpha-D-galactosyl-(1->6)-beta-D-galactosyl]-1,2-diacyl-sn-glycerol + H2O <-> D-galactopyranose + 1,2-diacyl-3-beta-D-galactosyl-sn-glycerol  (intracellular)
   Genes: Dd703_1331

8. acyl-CoA:1-acyl-sn-glycerol-3-phosphate 2-O-acyltransferase (MNXR7806_i), EC 2.3.1.51
   a 1,2-diacylglycerol-3-phosphate + CoA <-> 1-acyl-sn-glycerol 3-phosphate + acyl-CoA  (intracellular)
   Genes: Dd703_3610 or MetaCyc_GHJU_3684_MONOMER

9. acyl-CoA:sn-glycerol-3-phosphate 1-O-acyltransferase (MNXR6027_i), EC 2.3.1.15
   CoA + 1-acyl-sn-glycerol 3-phosphate <-> acyl-CoA + sn-glycerol 3-phosphate(2-)  (intracellular)
   Genes: Dd703_0827 or Dd703_1584 or Dd703_3400 or MetaCyc_GHJU_840_MONOMER or MetaCyc_GHJU_1622_MONOMER or MetaCyc_GHJU_3471_MONOMER

10. ATP:1,2-diacylglycerol 3-phosphotransferase (MNXR1417_i), EC 2.7.1.107
   H(+) + a 1,2-diacylglycerol-3-phosphate + ADP <-> ATP + 1,2-diacyl-sn-glycerol  (intracellular)
   Genes: Dd703_3399 or MetaCyc_GHJU_3470_MONOMER

11. 1,2-diacyl-sn-glycerol 3-phosphate phosphohydrolase (MNXR4097_i), EC 3.1.3.4, 3.1.3.81
   1,2-diacyl-sn-glycerol + phosphate <-> a 1,2-diacylglycerol-3-phosphate + H2O  (intracellular)
   Genes: Dd703_3399

Genes: Dd703_0846, MetaCyc_GHJU_859_MONOMER, Dd703_3610, MetaCyc_GHJU_3684_MONOMER, Dd703_0827, Dd703_1584, Dd703_3400, MetaCyc_GHJU_840_MONOMER, MetaCyc_GHJU_1622_MONOMER, MetaCyc_GHJU_3471_MONOMER, Dd703_3522, Dd703_3803, MetaCyc_GHJU_3897_MONOMER, Dd703_1296, Dd703_2634, Dd703_1331, Dd703_3399, MetaCyc_GHJU_3470_MONOMER, MetaCyc_GHJU_74_MONOMER